# Cardiolipin Biosynthesis CL(i-13:0/i-21:0/a-21:0/a-13:0) (SMP0059914, PW060860)

Organism: Homo sapiens
Category: Disease

## Summary
Cardiolipin (CL) is an important component of the inner mitochondrial membrane where it constitutes about 20% of the total lipid composition. It is essential for the optimal function of numerous enzymes that are involved in mitochondrial energy metabolism. (Wikipedia) Cardiolipin biosynthesis occurs mainly in the mitochondria, but there also exists an alternative synthesis route for CDP-diacylglycerol that takes place in the endoplasmic reticulum. This second route may supplement this pathway. All membrane-localized enzymes are coloured dark green in the image. First, dihydroxyacetone phosphate (or glycerone phosphate) from glycolysis is used by the cytosolic enzyme glycerol-3-phosphate dehydrogenase [NAD(+)] to synthesize sn-glycerol 3-phosphate. Second, the mitochondrial outer membrane enzyme glycerol-3-phosphate acyltransferase esterifies an acyl-group to the sn-1 position of sn-glycerol 3-phosphate to form 1-acyl-sn-glycerol 3-phosphate (lysophosphatidic acid or LPA). Third, the enzyme 1-acyl-sn-glycerol-3-phosphate acyltransferase converts LPA into phosphatidic acid (PA or 1,2-diacyl-sn-glycerol 3-phosphate) by esterifying an acyl-group to the sn-2 position of the glycerol backbone. PA is then transferred to the inner mitochondrial membrane to continue cardiolipin synthesis. Fourth, magnesium-dependent phosphatidate cytidylyltransferase catalyzes the conversion of PA into CDP-diacylglycerol. Fifth, CDP-diacylglycerol--glycerol-3-phosphate 3-phosphatidyltransferase synthesizes phosphatidylglycerophosphate (PGP). Sixth, phosphatidylglycerophosphatase and protein-tyrosine phosphatase dephosphorylates PGP to form phosphatidylglycerol (PG). Last, cardiolipin synthase catalyzes the synthesis of cardiolipin by transferring a phosphatidyl group from a second CDP-diacylglycerol to PG. It requires a divalent metal cation cofactor. Newly synthesized cardiolipins undergo remodeling, a process carried out by the enzyme tafazzin. A mutated tafazzin gene disrupts this post-synthetic remodeling and causes Barth syndrome (BTHS), an X-linked human disease (PMID: 16973164). BTHS patients seem to lack acyl specificity and consequently, many potential cardiolipin species can exist (PMID: 16226238).

## Reactions and transport
1. NADH + Dihydroxyacetone phosphate + Hydrogen Ion => NAD + Glycerol 3-phosphate; enzyme: Glycerol-3-phosphate dehydrogenase [NAD(+)], cytoplasmic (GPD1)
2. Isotridecanoyl-CoA + Glycerol 3-phosphate => Coenzyme A + LPA(i-13:0/0:0); enzyme: Glycerol-3-phosphate acyltransferase 1, mitochondrial (GPAM)
3. LPA(i-13:0/0:0) + Isoheneicosanoyl-CoA => Coenzyme A + PA(i-13:0/i-21:0); enzyme: 1-acyl-sn-glycerol-3-phosphate acyltransferase epsilon (AGPAT5)
4. Cytidine triphosphate + PA(i-13:0/i-21:0) => CDP-DG(i-13:0/i-21:0) + Pyrophosphate; enzyme: Phosphatidate cytidylyltransferase 2 (CDS2); EC 2.7.7.41
5. CDP-DG(i-13:0/i-21:0) + Glycerol 3-phosphate => Cytidine monophosphate + PGP(i-13:0/i-21:0); enzyme: CDP-diacylglycerol--glycerol-3-phosphate 3-phosphatidyltransferase, mitochondrial (PGS1); EC 2.7.8.5
6. PGP(i-13:0/i-21:0) + Water => PG(i-13:0/i-21:0) + Phosphate; enzyme: Phosphatidylglycerophosphatase and protein-tyrosine phosphatase 1 (PTPMT1)
7. PG(i-13:0/i-21:0) + CDP-DG(a-21:0/a-13:0) => Cytidine monophosphate + CL(i-13:0/i-21:0/a-21:0/a-13:0); enzyme: Cardiolipin synthase (CRLS1)

## Linked pathways
Glycolysis via Dihydroxyacetone phosphate

## Proteins
Phosphatidate cytidylyltransferase 2 (CDS2, O95674); Cardiolipin synthase (CRLS1, Q9UJA2); CDP-diacylglycerol--glycerol-3-phosphate 3-phosphatidyltransferase, mitochondrial (PGS1, Q32NB8); Glycerol-3-phosphate acyltransferase 1, mitochondrial (GPAM, Q9HCL2); Glycerol-3-phosphate dehydrogenase [NAD(+)], cytoplasmic (GPD1, P21695); Phosphatidylglycerophosphatase and protein-tyrosine phosphatase 1 (PTPMT1, Q8WUK0); 1-acyl-sn-glycerol-3-phosphate acyltransferase epsilon (AGPAT5, Q9NUQ2)

## Metabolites
CDP-DG(a-21:0/a-13:0); CDP-DG(i-13:0/i-21:0); CL(i-13:0/i-21:0/a-21:0/a-13:0); Coenzyme A; Cytidine monophosphate; Cytidine triphosphate; Dihydroxyacetone phosphate; Glycerol 3-phosphate; Hydrogen Ion; Isoheneicosanoyl-CoA; Isotridecanoyl-CoA; LPA(i-13:0/0:0); NAD; NADH; PA(i-13:0/i-21:0); PG(i-13:0/i-21:0); PGP(i-13:0/i-21:0); Phosphate; Pyrophosphate; Water

## References
PMID 16678169, PMID 21173190, PMID 22409430, PMID 18238778, PMID 16460752, PMID 24549054, PMID 7772607, PMID 14702039, PMID 17974005